Transport, periplasmatic in Escherichia coli MS 115 1 (part 2 of 6)
Subsystem of AGORA2 Escherichia coli MS 115 1, a genome-scale metabolic model of Escherichia coli MS 115 1, version 2.01. It holds 1144 reactions.

reaction | equation | compartment | EC | gene rule | PMID
2-Oxoglutarate diffusion extracellular to periplasm | 2-Oxoglutarate [extracellular space] ⇌ 2-Oxoglutarate [periplasm] | several | - | - | -
2-oxoglutarate reversible transport via symport, periplasmatic | 2-Oxoglutarate [periplasm] + H+ [periplasm] ⇌ 2-Oxoglutarate [cytosol] + H+ [cytosol] | several | - | - | -
L-alanyl-L-aspartate diffusion extracellular to periplasm | L-alanyl-L-aspartate [extracellular space] ⇌ L-alanyl-L-aspartate [periplasm] | several | - | - | -
L-alanyl-L-aspartate transport via ABC system, periplasmatic | L-alanyl-L-aspartate [periplasm] + ATP [cytosol] + H2O [cytosol] → ADP [cytosol] + L-alanyl-L-aspartate [cytosol] + H+ [cytosol] + phosphate [cytosol] | several | - | - | -
L-alanyl-L-glutamine diffusion extracellular to periplasm | L-alanyl-L-glutamine [extracellular space] ⇌ L-alanyl-L-glutamine [periplasm] | several | - | - | -
L-alanyl-L-glutamine transport via ABC system, periplasmatic | L-alanyl-L-glutamine [periplasm] + ATP [cytosol] + H2O [cytosol] → ADP [cytosol] + L-alanyl-L-glutamine [cytosol] + H+ [cytosol] + phosphate [cytosol] | several | - | - | -
L-alanyl-L-glutamate diffusion extracellular to periplasm | L-alanyl-L-glutamate [extracellular space] ⇌ L-alanyl-L-glutamate [periplasm] | several | - | - | -
L-alanyl-L-glutamate transport via ABC system, periplasmatic | L-alanyl-L-glutamate [periplasm] + ATP [cytosol] + H2O [cytosol] → ADP [cytosol] + L-alanyl-L-glutamate [cytosol] + H+ [cytosol] + phosphate [cytosol] | several | - | - | -
L-alanylglycine diffusion extracellular to periplasm | L-alanylglycine [extracellular space] ⇌ L-alanylglycine [periplasm] | several | - | - | -
L-alanylglycine transport via ABC system, periplasmatic | L-alanylglycine [periplasm] + ATP [cytosol] + H2O [cytosol] → ADP [cytosol] + L-alanylglycine [cytosol] + H+ [cytosol] + phosphate [cytosol] | several | - | - | -
L-alanyl-L-histidine diffusion extracellular to periplasm | L-alanyl-L-histidine [extracellular space] ⇌ L-alanyl-L-histidine [periplasm] | several | - | - | -
L-alanyl-L-histidine transport via ABC system, periplasmatic | L-alanyl-L-histidine [periplasm] + ATP [cytosol] + H2O [cytosol] → ADP [cytosol] + L-alanyl-L-histidine [cytosol] + H+ [cytosol] + phosphate [cytosol] | several | - | - | -
L-alanyl-L-leucine diffusion extracellular to periplasm | L-alanyl-L-leucine [extracellular space] ⇌ L-alanyl-L-leucine [periplasm] | several | - | - | -
L-alanyl-L-leucine transport via ABC system, periplasmatic | L-alanyl-L-leucine [periplasm] + ATP [cytosol] + H2O [cytosol] → ADP [cytosol] + L-alanyl-L-leucine [cytosol] + H+ [cytosol] + phosphate [cytosol] | several | - | - | -
L-alanyl-L-threonine diffusion extracellular to periplasm | L-alanyl-L-threonine [extracellular space] ⇌ L-alanyl-L-threonine [periplasm] | several | - | - | -
L-alanyl-L-threonine transport via ABC system, periplasmatic | L-alanyl-L-threonine [periplasm] + ATP [cytosol] + H2O [cytosol] → ADP [cytosol] + L-alanyl-L-threonine [cytosol] + H+ [cytosol] + phosphate [cytosol] | several | - | - | -
D-alanine diffusion extracellular to periplasm | D-alanine [extracellular space] ⇌ D-alanine [periplasm] | several | - | - | -
D-Alanine Transport via Proton Symport, periplasmatic | D-alanine [periplasm] + H+ [periplasm] ⇌ D-alanine [cytosol] + H+ [cytosol] | several | - | - | -
L-alanine diffusion extracellular to periplasm | L-alanine [extracellular space] ⇌ L-alanine [periplasm] | several | - | - | -
Transport of Alanine via Pat4, periplasmatic | L-alanine [periplasm] ⇌ L-alanine [cytosol] | several | - | - | -
L-alanine transport in via proton symport, periplasmatic | L-alanine [periplasm] + H+ [periplasm] → L-alanine [cytosol] + H+ [cytosol] | several | - | - | -
Allantoin diffusion extracellular to periplasm | Allantoin [extracellular space] ⇌ Allantoin [periplasm] | several | - | - | -
Allatoin transport in via proton symport, periplasmatic | Allantoin [periplasm] + H+ [periplasm] ⇌ Allantoin [cytosol] + H+ [cytosol] | several | - | - | -
4-Hydroxyalprazolam Glucuronide diffusion extracellular to periplasm | 4-Hydroxyalprazolam Glucuronide [extracellular space] ⇌ 4-Hydroxyalprazolam Glucuronide [periplasm] | several | - | - | -
Glucuronate transport in via proton symport 4-Hydroxyalprazolam Glucuronide, periplasmatic | 4-Hydroxyalprazolam Glucuronide [periplasm] + H+ [periplasm] → 4-Hydroxyalprazolam Glucuronide [cytosol] + H+ [cytosol] | several | - | - | -
beta-glucuronidase reaction product export 4-Hydroxyalprazolam, periplasmatic | 4-Hydroxyalprazolam [cytosol] → 4-Hydroxyalprazolam [periplasm] | several | - | - | -
4-Hydroxyalprazolam diffusion extracellular to periplasm | 4-Hydroxyalprazolam [extracellular space] ⇌ 4-Hydroxyalprazolam [periplasm] | several | - | - | -
Alpha-Hydroxyalprazolam Glucuronide diffusion extracellular to periplasm | Alpha-Hydroxyalprazolam Glucuronide [extracellular space] ⇌ Alpha-Hydroxyalprazolam Glucuronide [periplasm] | several | - | - | -
Glucuronate transport in via proton symport Alpha-Hydroxyalprazolam Glucuronide, periplasmatic | Alpha-Hydroxyalprazolam Glucuronide [periplasm] + H+ [periplasm] → Alpha-Hydroxyalprazolam Glucuronide [cytosol] + H+ [cytosol] | several | - | - | -
beta-glucuronidase reaction product export Alpha-Hydroxyalprazolam, periplasmatic | Alpha-Hydroxyalprazolam [cytosol] → Alpha-Hydroxyalprazolam [periplasm] | several | - | - | -
Alpha-Hydroxyalprazolam diffusion extracellular to periplasm | Alpha-Hydroxyalprazolam [extracellular space] ⇌ Alpha-Hydroxyalprazolam [periplasm] | several | - | - | -
Desmethylalfentanil Glucuronide (AM14 Glucuronide) diffusion extracellular to periplasm | Desmethylalfentanil Glucuronide (AM14 Glucuronide) [extracellular space] ⇌ Desmethylalfentanil Glucuronide (AM14 Glucuronide) [periplasm] | several | - | - | -
Glucuronate transport in via proton symport Desmethylalfentanil Glucuronide (AM14 Glucuronide), periplasmatic | Desmethylalfentanil Glucuronide (AM14 Glucuronide) [periplasm] + H+ [periplasm] → Desmethylalfentanil Glucuronide (AM14 Glucuronide) [cytosol] + H+ [cytosol] | several | - | - | -
beta-glucuronidase reaction product export Desmethylalfentanil (AM14), periplasmatic | Desmethylalfentanil (AM14) [cytosol] → Desmethylalfentanil (AM14) [periplasm] | several | - | - | -
Desmethylalfentanil (AM14) diffusion extracellular to periplasm | Desmethylalfentanil (AM14) [extracellular space] ⇌ Desmethylalfentanil (AM14) [periplasm] | several | - | - | -
beta-glucuronidase reaction product export AM1c (cyclosporine), periplasmatic | AM1c (cyclosporine) [cytosol] → AM1c (cyclosporine) [periplasm] | several | - | - | -
AM1c (cyclosporine) diffusion extracellular to periplasm | AM1c (cyclosporine) [extracellular space] ⇌ AM1c (cyclosporine) [periplasm] | several | - | - | -
AM1c-glucuronide (cyclosporine) diffusion extracellular to periplasm | AM1c-glucuronide (cyclosporine) [extracellular space] ⇌ AM1c-glucuronide (cyclosporine) [periplasm] | several | - | - | -
Glucuronate transport in via proton symport AM1c-glucuronide (cyclosporine), periplasmatic | AM1c-glucuronide (cyclosporine) [periplasm] + H+ [periplasm] → AM1c-glucuronide (cyclosporine) [cytosol] + H+ [cytosol] | several | - | - | -
N-(4-Hydroxyphenyl)Propanamide Glucuronide (AM5 Glucuronide) diffusion extracellular to periplasm | N-(4-Hydroxyphenyl)Propanamide Glucuronide (AM5 Glucuronide) [extracellular space] ⇌ N-(4-Hydroxyphenyl)Propanamide Glucuronide (AM5 Glucuronide) [periplasm] | several | - | - | -
Glucuronate transport in via proton symport N-(4-Hydroxyphenyl)Propanamide Glucuronide (AM5 Glucuronide), periplasmatic | N-(4-Hydroxyphenyl)Propanamide Glucuronide (AM5 Glucuronide) [periplasm] + H+ [periplasm] → N-(4-Hydroxyphenyl)Propanamide Glucuronide (AM5 Glucuronide) [cytosol] + H+ [cytosol] | several | - | - | -
beta-glucuronidase reaction product export N-(4-Hydroxyphenyl)Propanamide (AM5), periplasmatic | N-(4-Hydroxyphenyl)Propanamide (AM5) [cytosol] → N-(4-Hydroxyphenyl)Propanamide (AM5) [periplasm] | several | - | - | -
N-(4-Hydroxyphenyl)Propanamide (AM5) diffusion extracellular to periplasm | N-(4-Hydroxyphenyl)Propanamide (AM5) [extracellular space] ⇌ N-(4-Hydroxyphenyl)Propanamide (AM5) [periplasm] | several | - | - | -
Desmethylnoralfentanil Glucuronide (AM6 Glucuronide) diffusion extracellular to periplasm | Desmethylnoralfentanil Glucuronide (AM6 Glucuronide) [extracellular space] ⇌ Desmethylnoralfentanil Glucuronide (AM6 Glucuronide) [periplasm] | several | - | - | -
Glucuronate transport in via proton symport Desmethylnoralfentanil Glucuronide (AM6 Glucuronide), periplasmatic | Desmethylnoralfentanil Glucuronide (AM6 Glucuronide) [periplasm] + H+ [periplasm] → Desmethylnoralfentanil Glucuronide (AM6 Glucuronide) [cytosol] + H+ [cytosol] | several | - | - | -
beta-glucuronidase reaction product export Desmethylnoralfentanil (AM6), periplasmatic | Desmethylnoralfentanil (AM6) [cytosol] → Desmethylnoralfentanil (AM6) [periplasm] | several | - | - | -
Desmethylnoralfentanil (AM6) diffusion extracellular to periplasm | Desmethylnoralfentanil (AM6) [extracellular space] ⇌ Desmethylnoralfentanil (AM6) [periplasm] | several | - | - | -
Carboxylamiodarone Glucuronide (M19) diffusion extracellular to periplasm | Carboxylamiodarone Glucuronide (M19) [extracellular space] ⇌ Carboxylamiodarone Glucuronide (M19) [periplasm] | several | - | - | -
Glucuronate transport in via proton symport Carboxylamiodarone Glucuronide (M19), periplasmatic | Carboxylamiodarone Glucuronide (M19) [periplasm] + H+ [periplasm] → Carboxylamiodarone Glucuronide (M19) [cytosol] + H+ [cytosol] | several | - | - | -
beta-glucuronidase reaction product export Carboxylamiodarone (M12), periplasmatic | Carboxylamiodarone (M12) [cytosol] → Carboxylamiodarone (M12) [periplasm] | several | - | - | -
Carboxylamiodarone (M12) diffusion extracellular to periplasm | Carboxylamiodarone (M12) [extracellular space] ⇌ Carboxylamiodarone (M12) [periplasm] | several | - | - | -
Amiodarone Glucuronide (M16) diffusion extracellular to periplasm | Amiodarone Glucuronide (M16) [extracellular space] ⇌ Amiodarone Glucuronide (M16) [periplasm] | several | - | - | -
Glucuronate transport in via proton symport Amiodarone Glucuronide (M16), periplasmatic | Amiodarone Glucuronide (M16) [periplasm] + H+ [periplasm] → Amiodarone Glucuronide (M16) [cytosol] + H+ [cytosol] | several | - | - | -
beta-glucuronidase reaction product export Amiodarone, periplasmatic | Amiodarone [cytosol] → Amiodarone [periplasm] | several | - | - | -
Amiodarone diffusion extracellular to periplasm | Amiodarone [extracellular space] ⇌ Amiodarone [periplasm] | several | - | - | -
Amantadine M6 Glucuronide diffusion extracellular to periplasm | Amantadine M6 Glucuronide [extracellular space] ⇌ Amantadine M6 Glucuronide [periplasm] | several | - | - | -
Glucuronate transport in via proton symport Amantadine M6 Glucuronide, periplasmatic | Amantadine M6 Glucuronide [periplasm] + H+ [periplasm] → Amantadine M6 Glucuronide [cytosol] + H+ [cytosol] | several | - | - | -
beta-glucuronidase reaction product export Oxidation Product Of M3 M6, periplasmatic | Oxidation Product Of M3 M6 [cytosol] → Oxidation Product Of M3 M6 [periplasm] | several | - | - | -
Oxidation Product Of M3 M6 diffusion extracellular to periplasm | Oxidation Product Of M3 M6 [extracellular space] ⇌ Oxidation Product Of M3 M6 [periplasm] | several | - | - | -
4-Aminobenzoylglycine Glucuronide diffusion extracellular to periplasm | 4-Aminobenzoylglycine Glucuronide [extracellular space] ⇌ 4-Aminobenzoylglycine Glucuronide [periplasm] | several | - | - | -
Glucuronate transport in via proton symport 4-Aminobenzoylglycine Glucuronide, periplasmatic | 4-Aminobenzoylglycine Glucuronide [periplasm] + H+ [periplasm] → 4-Aminobenzoylglycine Glucuronide [cytosol] + H+ [cytosol] | several | - | - | -
beta-glucuronidase reaction product export 4-Aminobenzoylglycine, periplasmatic | 4-Aminobenzoylglycine [cytosol] → 4-Aminobenzoylglycine [periplasm] | several | - | - | -
4-Aminobenzoylglycine diffusion extracellular to periplasm | 4-Aminobenzoylglycine [extracellular space] ⇌ 4-Aminobenzoylglycine [periplasm] | several | - | - | -
7-Amino Nitrozepam diffusion extracellular to periplasm | 7-Amino Nitrozepam [extracellular space] ⇌ 7-Amino Nitrozepam [periplasm] | several | - | - | -
L-arabinose diffusion extracellular to periplasm | L-arabinose [extracellular space] ⇌ L-arabinose [periplasm] | several | - | - | -
L-arabinose transport via ABC system, periplasmatic | L-arabinose [periplasm] + ATP [cytosol] + H2O [cytosol] → ADP [cytosol] + L-arabinose [cytosol] + H+ [cytosol] + phosphate [cytosol] | several | 3.6.3.17 | - | -
L-arabinose transport via proton symport, periplasmatic | L-arabinose [periplasm] + H+ [periplasm] ⇌ L-arabinose [cytosol] + H+ [cytosol] | several | - | - | -
Arbutin diffusion extracellular to periplasm | Arbutin [extracellular space] ⇌ Arbutin [periplasm] | several | - | - | -
arbutin transport via PEP:Pyr PTS, periplasmatic | Arbutin [periplasm] + Phosphoenolpyruvate [cytosol] → Arbutin 6-phosphate [cytosol] + Pyruvate [cytosol] | several | - | - | -
L-arginine diffusion extracellular to periplasm | L-arginine [extracellular space] ⇌ L-arginine [periplasm] | several | - | - | -
Y+Lat2 Utilized Transport, periplasmatic | L-arginine [periplasm] + Ornithine [cytosol] ⇌ L-arginine [cytosol] + Ornithine [periplasm] | several | - | - | -
ornithine transport via ABC system, periplasmatic | ATP [cytosol] + H2O [cytosol] + Ornithine [periplasm] → ADP [cytosol] + H+ [cytosol] + Ornithine [cytosol] + phosphate [cytosol] | several | 3.6.3.21 | - | -
putrescine/ornithine antiporter, periplasmatic | Ornithine [cytosol] + Putrescine [periplasm] ⇌ Ornithine [periplasm] + Putrescine [cytosol] | several | - | - | -
Ornithine diffusion extracellular to periplasm | Ornithine [extracellular space] ⇌ Ornithine [periplasm] | several | - | - | -
putrescine excretion (cytosol to extracellular), periplasmatic | Putrescine [cytosol] → Putrescine [periplasm] | several | - | - | -
Putrescine-ABC transport, periplasmatic | ATP [cytosol] + H2O [cytosol] + Putrescine [periplasm] → ADP [cytosol] + H+ [cytosol] + phosphate [cytosol] + Putrescine [cytosol] | several | 3.6.3.31 | - | -
putrescine transport in via proton symport, periplasmatic | H+ [periplasm] + Putrescine [periplasm] → H+ [cytosol] + Putrescine [cytosol] | several | - | - | -
Putrescine diffusion extracellular to periplasm | Putrescine [extracellular space] ⇌ Putrescine [periplasm] | several | - | - | -
L-asparagine diffusion extracellular to periplasm | L-asparagine [extracellular space] ⇌ L-asparagine [periplasm] | several | - | - | -
L-asparagine reversible transport via proton symport, periplasmatic | L-asparagine [periplasm] + H+ [periplasm] ⇌ L-asparagine [cytosol] + H+ [cytosol] | several | - | - | -
arsenite diffusion extracellular to periplasm | arsenite [extracellular space] ⇌ arsenite [periplasm] | several | - | - | -
arsenite transport via diffusion, periplasmatic | arsenite [periplasm] ⇌ arsenite [cytosol] | several | - | - | -
arsenate diffusion extracellular to periplasm | arsenate [extracellular space] ⇌ arsenate [periplasm] | several | - | - | -
Arsenate transport via permease, periplasmatic | arsenate [periplasm] ⇌ arsenate [cytosol] | several | - | - | -
L-aspartate diffusion extracellular to periplasm | L-aspartate [extracellular space] ⇌ L-aspartate [periplasm] | several | - | - | -
L-aspartate transport via ABC system, periplasmatic | L-aspartate [periplasm] + ATP [cytosol] + H2O [cytosol] → ADP [cytosol] + L-aspartate [cytosol] + H+ [cytosol] + phosphate [cytosol] | several | 3.6.3.21 | - | -
L-asparate transport via proton symport (3 H), periplasmatic | L-aspartate [periplasm] + 3 H+ [periplasm] → L-aspartate [cytosol] + 3 H+ [cytosol] | several | - | - | -
beta-glucuronidase reaction product export atorvastatin-acid, periplasmatic | atorvastatin-acid [cytosol] → atorvastatin-acid [periplasm] | several | - | - | -
atorvastatin-acid diffusion extracellular to periplasm | atorvastatin-acid [extracellular space] ⇌ atorvastatin-acid [periplasm] | several | - | - | -
atorvastatin-acyl-glucuronide / G2 diffusion extracellular to periplasm | atorvastatin-acyl-glucuronide / G2 [extracellular space] ⇌ atorvastatin-acyl-glucuronide / G2 [periplasm] | several | - | - | -
Glucuronate transport in via proton symport atorvastatin-acyl-glucuronide / G2, periplasmatic | atorvastatin-acyl-glucuronide / G2 [periplasm] + H+ [periplasm] → atorvastatin-acyl-glucuronide / G2 [cytosol] + H+ [cytosol] | several | - | - | -
atorvastatin-ether-glucuronide -G1 diffusion extracellular to periplasm | atorvastatin-ether-glucuronide -G1 [extracellular space] ⇌ atorvastatin-ether-glucuronide -G1 [periplasm] | several | - | - | -
Glucuronate transport in via proton symport atorvastatin-ether-glucuronide -G1, periplasmatic | atorvastatin-ether-glucuronide -G1 [periplasm] + H+ [periplasm] → atorvastatin-ether-glucuronide -G1 [cytosol] + H+ [cytosol] | several | - | - | -
atorvastatin-lactone-ether-glucuronide / G3 diffusion extracellular to periplasm | atorvastatin-lactone-ether-glucuronide / G3 [extracellular space] ⇌ atorvastatin-lactone-ether-glucuronide / G3 [periplasm] | several | - | - | -
Glucuronate transport in via proton symport atorvastatin-lactone-ether-glucuronide / G3, periplasmatic | atorvastatin-lactone-ether-glucuronide / G3 [periplasm] + H+ [periplasm] → atorvastatin-lactone-ether-glucuronide / G3 [cytosol] + H+ [cytosol] | several | - | - | -
beta-glucuronidase reaction product export atorvastatin-lactone, periplasmatic | atorvastatin-lactone [cytosol] → atorvastatin-lactone [periplasm] | several | - | - | -
atorvastatin-lactone diffusion extracellular to periplasm | atorvastatin-lactone [extracellular space] ⇌ atorvastatin-lactone [periplasm] | several | - | - | -
Bis-(P-Hydroxy-Phenyl)-Pyridyl-2-Methane Glucuronide diffusion extracellular to periplasm | Bis-(P-Hydroxy-Phenyl)-Pyridyl-2-Methane Glucuronide [extracellular space] ⇌ Bis-(P-Hydroxy-Phenyl)-Pyridyl-2-Methane Glucuronide [periplasm] | several | - | - | -
Glucuronate transport in via proton symport Bis-(P-Hydroxy-Phenyl)-Pyridyl-2-Methane Glucuronide, periplasmatic | Bis-(P-Hydroxy-Phenyl)-Pyridyl-2-Methane Glucuronide [periplasm] + H+ [periplasm] → Bis-(P-Hydroxy-Phenyl)-Pyridyl-2-Methane Glucuronide [cytosol] + H+ [cytosol] | several | - | - | -
beta-glucuronidase reaction product export (Bis-(P-Hydroxyphenyl)-Pyridyl-2-Methane, periplasmatic | (Bis-(P-Hydroxyphenyl)-Pyridyl-2-Methane [cytosol] → (Bis-(P-Hydroxyphenyl)-Pyridyl-2-Methane [periplasm] | several | - | - | -
(Bis-(P-Hydroxyphenyl)-Pyridyl-2-Methane diffusion extracellular to periplasm | (Bis-(P-Hydroxyphenyl)-Pyridyl-2-Methane [extracellular space] ⇌ (Bis-(P-Hydroxyphenyl)-Pyridyl-2-Methane [periplasm] | several | - | - | -
beta-glucuronidase reaction product export BILR 355, periplasmatic | BILR 355 [cytosol] → BILR 355 [periplasm] | several | - | - | -
BILR 355 diffusion extracellular to periplasm | BILR 355 [extracellular space] ⇌ BILR 355 [periplasm] | several | - | - | -
BILR M10 diffusion extracellular to periplasm | BILR M10 [extracellular space] ⇌ BILR M10 [periplasm] | several | - | - | -
Glucuronate transport in via proton symport BILR M10, periplasmatic | BILR M10 [periplasm] + H+ [periplasm] → BILR M10 [cytosol] + H+ [cytosol] | several | - | - | -
BILR M12 diffusion extracellular to periplasm | BILR M12 [extracellular space] ⇌ BILR M12 [periplasm] | several | - | - | -
Glucuronate transport in via proton symport BILR M12, periplasmatic | BILR M12 [periplasm] + H+ [periplasm] → BILR M12 [cytosol] + H+ [cytosol] | several | - | - | -
beta-glucuronidase reaction product export BILR M14, periplasmatic | BILR M14 [cytosol] → BILR M14 [periplasm] | several | - | - | -
BILR M14 diffusion extracellular to periplasm | BILR M14 [extracellular space] ⇌ BILR M14 [periplasm] | several | - | - | -
BILR M15 diffusion extracellular to periplasm | BILR M15 [extracellular space] ⇌ BILR M15 [periplasm] | several | - | - | -
Glucuronate transport in via proton symport BILR M15, periplasmatic | BILR M15 [periplasm] + H+ [periplasm] → BILR M15 [cytosol] + H+ [cytosol] | several | - | - | -
BILR M16 diffusion extracellular to periplasm | BILR M16 [extracellular space] ⇌ BILR M16 [periplasm] | several | - | - | -
Glucuronate transport in via proton symport BILR M16, periplasmatic | BILR M16 [periplasm] + H+ [periplasm] → BILR M16 [cytosol] + H+ [cytosol] | several | - | - | -
beta-glucuronidase reaction product export BILR M7, periplasmatic | BILR M7 [cytosol] → BILR M7 [periplasm] | several | - | - | -
BILR M7 diffusion extracellular to periplasm | BILR M7 [extracellular space] ⇌ BILR M7 [periplasm] | several | - | - | -
Bosentan Glucuronide diffusion extracellular to periplasm | Bosentan Glucuronide [extracellular space] ⇌ Bosentan Glucuronide [periplasm] | several | - | - | -
Glucuronate transport in via proton symport Bosentan Glucuronide, periplasmatic | Bosentan Glucuronide [periplasm] + H+ [periplasm] → Bosentan Glucuronide [cytosol] + H+ [cytosol] | several | - | - | -
beta-glucuronidase reaction product export Bosentan, periplasmatic | Bosentan [cytosol] → Bosentan [periplasm] | several | - | - | -
Bosentan diffusion extracellular to periplasm | Bosentan [extracellular space] ⇌ Bosentan [periplasm] | several | - | - | -
Biotin diffusion extracellular to periplasm | Biotin [extracellular space] ⇌ Biotin [periplasm] | several | - | - | -
Biotin uptake via permease (reversible), periplasmatic | Biotin [periplasm] ⇌ Biotin [cytosol] | several | - | - | -
butanesulfonate diffusion extracellular to periplasm | butanesulfonate [extracellular space] ⇌ butanesulfonate [periplasm] | several | - | - | -
butanesulfonate transport via ABC system, periplasmatic | ATP [cytosol] + butanesulfonate [periplasm] + H2O [cytosol] → ADP [cytosol] + butanesulfonate [cytosol] + H+ [cytosol] + phosphate [cytosol] | several | - | - | -
Benzoic Acid Glucuronide diffusion extracellular to periplasm | Benzoic Acid Glucuronide [extracellular space] ⇌ Benzoic Acid Glucuronide [periplasm] | several | - | - | -
Glucuronate transport in via proton symport Benzoic Acid Glucuronide, periplasmatic | Benzoic Acid Glucuronide [periplasm] + H+ [periplasm] → Benzoic Acid Glucuronide [cytosol] + H+ [cytosol] | several | - | - | -
beta-glucuronidase reaction product export Benzoate, periplasmatic | benzoate [cytosol] → benzoate [periplasm] | several | - | - | -
benzoate diffusion extracellular to periplasm | benzoate [extracellular space] ⇌ benzoate [periplasm] | several | - | - | -
chenodeoxycholate diffusion extracellular to periplasm | chenodeoxycholate [extracellular space] ⇌ chenodeoxycholate [periplasm] | several | - | - | -
Bile acid transport, chenodeoxycholate, periplasmatic | chenodeoxycholate [periplasm] + H+ [periplasm] ⇌ chenodeoxycholate [cytosol] + H+ [cytosol] | several | - | - | -
calcium(2+) diffusion extracellular to periplasm | calcium(2+) [extracellular space] ⇌ calcium(2+) [periplasm] | several | 3.6.3.8 | - | -
Calcium transport via proton antiport, irreversible, periplasmatic | calcium(2+) [periplasm] + H+ [cytosol] → calcium(2+) [cytosol] + H+ [periplasm] | several | - | - | -
S-carboxy ibuprofen glucuronide diffusion extracellular to periplasm | S-carboxy ibuprofen glucuronide [extracellular space] ⇌ S-carboxy ibuprofen glucuronide [periplasm] | several | - | - | -
Glucuronate transport in via proton symport (in),S-carboxy ibuprofen glucuronide, periplasmatic | S-carboxy ibuprofen glucuronide [periplasm] + H+ [periplasm] → S-carboxy ibuprofen glucuronide [cytosol] + H+ [cytosol] | several | - | - | -
beta-glucuronidase reaction product export,S-carboxy ibuprofen, periplasmatic | S-carboxy ibuprofen [cytosol] → S-carboxy ibuprofen [periplasm] | several | - | - | -
S-carboxy ibuprofen diffusion extracellular to periplasm | S-carboxy ibuprofen [extracellular space] ⇌ S-carboxy ibuprofen [periplasm] | several | - | - | -
Cob(I)alamin diffusion extracellular to periplasm | Cob(I)alamin [extracellular space] ⇌ Cob(I)alamin [periplasm] | several | - | - | -
Cob(1)alamin transport via ABC system, periplasmatic | ATP [cytosol] + Cob(I)alamin [periplasm] + H2O [cytosol] → ADP [cytosol] + Cob(I)alamin [cytosol] + H+ [cytosol] + phosphate [cytosol] | several | 3.6.3.33 | - | -
Cobalamin secretion, periplasmatic | Cob(I)alamin [cytosol] → Cob(I)alamin [periplasm] | several | - | - | -
Cob(II)alamin diffusion extracellular to periplasm | Cob(II)alamin [extracellular space] ⇌ Cob(II)alamin [periplasm] | several | - | - | -
Cob(II)alamin transport via ABC system, periplasmatic | ATP [cytosol] + Cob(II)alamin [periplasm] + H2O [cytosol] → ADP [cytosol] + Cob(II)alamin [cytosol] + H+ [cytosol] + phosphate [cytosol] | several | - | - | -
Carbamazepine Glucuronide diffusion extracellular to periplasm | Carbamazepine Glucuronide [extracellular space] ⇌ Carbamazepine Glucuronide [periplasm] | several | - | - | -
Glucuronate transport in via proton symport Carbamazepine Glucuronide, periplasmatic | Carbamazepine Glucuronide [periplasm] + H+ [periplasm] → Carbamazepine Glucuronide [cytosol] + H+ [cytosol] | several | - | - | -
beta-glucuronidase reaction product export Carbamazepine, periplasmatic | Carbamazepine [cytosol] → Carbamazepine [periplasm] | several | - | - | -
Carbamazepine diffusion extracellular to periplasm | Carbamazepine [extracellular space] ⇌ Carbamazepine [periplasm] | several | - | - | -
cadmium transport out via ABC system, periplasmatic | ATP [cytosol] + Cadmium [cytosol] + H2O [cytosol] → ADP [cytosol] + Cadmium [periplasm] + H+ [cytosol] + phosphate [cytosol] | several | - | - | -
Cadmium diffusion extracellular to periplasm | Cadmium [extracellular space] ⇌ Cadmium [periplasm] | several | - | - | -
CD6168 Glucuronide diffusion extracellular to periplasm | CD6168 Glucuronide [extracellular space] ⇌ CD6168 Glucuronide [periplasm] | several | - | - | -
Glucuronate transport in via proton symport CD6168 Glucuronide, periplasmatic | CD6168 Glucuronide [periplasm] + H+ [periplasm] → CD6168 Glucuronide [cytosol] + H+ [cytosol] | several | - | - | -
beta-glucuronidase reaction product export CD6168, periplasmatic | CD6168 [cytosol] → CD6168 [periplasm] | several | - | - | -
CD6168 diffusion extracellular to periplasm | CD6168 [extracellular space] ⇌ CD6168 [periplasm] | several | - | - | -
L-cysteinylglycine diffusion extracellular to periplasm | L-cysteinylglycine [extracellular space] ⇌ L-cysteinylglycine [periplasm] | several | - | - | -
L-cysteinylglycine transport via ABC system, periplasmatic | ATP [cytosol] + L-cysteinylglycine [periplasm] + H2O [cytosol] → ADP [cytosol] + L-cysteinylglycine [cytosol] + H+ [cytosol] + phosphate [cytosol] | several | - | - | -
Chloramphenicol 3-Glucuronide diffusion extracellular to periplasm | Chloramphenicol 3-Glucuronide [extracellular space] ⇌ Chloramphenicol 3-Glucuronide [periplasm] | several | - | - | -
Glucuronate transport in via proton symport Chloramphenicol 3-Glucuronide, periplasmatic | Chloramphenicol 3-Glucuronide [periplasm] + H+ [periplasm] → Chloramphenicol 3-Glucuronide [cytosol] + H+ [cytosol] | several | - | - | -
beta-glucuronidase reaction product export Chloramphenicol, periplasmatic | Chloramphenicol [cytosol] → Chloramphenicol [periplasm] | several | - | - | -
Chloramphenicol diffusion extracellular to periplasm | Chloramphenicol [extracellular space] ⇌ Chloramphenicol [periplasm] | several | - | - | -
Cholate diffusion extracellular to periplasm | Cholate [extracellular space] ⇌ Cholate [periplasm] | several | - | - | -
Bile acid transport, cholate, periplasmatic | Cholate [periplasm] + H+ [periplasm] ⇌ Cholate [cytosol] + H+ [cytosol] | several | - | - | -
Choline diffusion extracellular to periplasm | Choline [extracellular space] ⇌ Choline [periplasm] | several | - | - | -
choline transport via proton symport, reversible, periplasmatic | Choline [periplasm] + H+ [periplasm] ⇌ Choline [cytosol] + H+ [cytosol] | several | - | - | -
Citrate diffusion extracellular to periplasm | Citrate [extracellular space] ⇌ Citrate [periplasm] | several | - | - | -
Citrate transport via succinate antiport, periplasmatic | Citrate [periplasm] + Succinate [cytosol] ⇌ Citrate [cytosol] + Succinate [periplasm] | several | - | - | -
Succintate transport via proton symport (3 H), periplasmatic | 3 H+ [periplasm] + Succinate [periplasm] → 3 H+ [cytosol] + Succinate [cytosol] | several | - | - | -
succinate transport via proton symport, periplasmatic | H+ [periplasm] + Succinate [periplasm] ⇌ H+ [cytosol] + Succinate [cytosol] | several | - | - | -
Succinate diffusion extracellular to periplasm | Succinate [extracellular space] ⇌ Succinate [periplasm] | several | - | - | -
Carboxycelecoxib Glucuronide diffusion extracellular to periplasm | Carboxycelecoxib Glucuronide [extracellular space] ⇌ Carboxycelecoxib Glucuronide [periplasm] | several | - | - | -
Glucuronate transport in via proton symport Carboxycelecoxib Glucuronide, periplasmatic | Carboxycelecoxib Glucuronide [periplasm] + H+ [periplasm] → Carboxycelecoxib Glucuronide [cytosol] + H+ [cytosol] | several | - | - | -
beta-glucuronidase reaction product export Carboxycelecoxib, periplasmatic | Carboxycelecoxib [cytosol] → Carboxycelecoxib [periplasm] | several | - | - | -
Carboxycelecoxib diffusion extracellular to periplasm | Carboxycelecoxib [extracellular space] ⇌ Carboxycelecoxib [periplasm] | several | - | - | -
Celecoxib Glucuronide diffusion extracellular to periplasm | Celecoxib Glucuronide [extracellular space] ⇌ Celecoxib Glucuronide [periplasm] | several | - | - | -
Glucuronate transport in via proton symport Celecoxib Glucuronide, periplasmatic | Celecoxib Glucuronide [periplasm] + H+ [periplasm] → Celecoxib Glucuronide [cytosol] + H+ [cytosol] | several | - | - | -
beta-glucuronidase reaction product export Celecoxib, periplasmatic | Celecoxib [cytosol] → Celecoxib [periplasm] | several | - | - | -
Celecoxib diffusion extracellular to periplasm | Celecoxib [extracellular space] ⇌ Celecoxib [periplasm] | several | - | - | -
beta-glucuronidase reaction product export Clopidogrel Carboxylic Acid, periplasmatic | Clopidogrel Carboxylic Acid [cytosol] → Clopidogrel Carboxylic Acid [periplasm] | several | - | - | -
Clopidogrel Carboxylic Acid diffusion extracellular to periplasm | Clopidogrel Carboxylic Acid [extracellular space] ⇌ Clopidogrel Carboxylic Acid [periplasm] | several | - | - | -
Clopidogrel Acyl-Beta-D-Glucuronide diffusion extracellular to periplasm | Clopidogrel Acyl-Beta-D-Glucuronide [extracellular space] ⇌ Clopidogrel Acyl-Beta-D-Glucuronide [periplasm] | several | - | - | -
Glucuronate transport in via proton symport Clopidogrel Acyl-Beta-D-Glucuronide, periplasmatic | Clopidogrel Acyl-Beta-D-Glucuronide [periplasm] + H+ [periplasm] → Clopidogrel Acyl-Beta-D-Glucuronide [cytosol] + H+ [cytosol] | several | - | - | -
Chloride diffusion extracellular to periplasm | Chloride [extracellular space] ⇌ Chloride [periplasm] | several | - | - | -
Major Facilitator(MFS) TCDB:2.A.1.14.6, periplasmatic | Chloride [periplasm] ⇌ Chloride [cytosol] | several | - | - | -
carbon dioxide diffusion extracellular to periplasm | CO2 [extracellular space] ⇌ CO2 [periplasm] | several | - | - | -
CO2 Transporter via Diffusion, periplasmatic | CO2 [periplasm] ⇌ CO2 [cytosol] | several | - | - | -
Co2+ diffusion extracellular to periplasm | Co2+ [extracellular space] ⇌ Co2+ [periplasm] | several | - | - | -
cobalt transport in/out via permease (no H+), periplasmatic | Co2+ [cytosol] ⇌ Co2+ [periplasm] | several | - | - | -
L-Carnitine diffusion extracellular to periplasm | L-Carnitine [extracellular space] ⇌ L-Carnitine [periplasm] | several | - | - | -
Carnitine/butyrobetaine antiporter, periplasmatic | L-Carnitine [periplasm] + gamma-butyrobetaine [cytosol] ⇌ L-Carnitine [cytosol] + gamma-butyrobetaine [periplasm] | several | - | - | -
gamma-butyrobetaine diffusion extracellular to periplasm | gamma-butyrobetaine [extracellular space] ⇌ gamma-butyrobetaine [periplasm] | several | - | - | -
beta-glucuronidase reaction product export cerivastatin-M1, periplasmatic | cerivastatin-M1 [cytosol] → cerivastatin-M1 [periplasm] | several | - | - | -
cerivastatin-M1 diffusion extracellular to periplasm | cerivastatin-M1 [extracellular space] ⇌ cerivastatin-M1 [periplasm] | several | - | - | -
beta-glucuronidase reaction product export cerivastatin-M23, periplasmatic | cerivastatin-M23 [cytosol] → cerivastatin-M23 [periplasm] | several | - | - | -
cerivastatin-M23 diffusion extracellular to periplasm | cerivastatin-M23 [extracellular space] ⇌ cerivastatin-M23 [periplasm] | several | - | - | -
cytosine diffusion extracellular to periplasm | cytosine [extracellular space] ⇌ cytosine [periplasm] | several | - | - | -
cytosine transport in via proton symport, periplasmatic | cytosine [periplasm] + H+ [periplasm] → cytosine [cytosol] + H+ [cytosol] | several | - | - | -
crotonobetaine diffusion extracellular to periplasm | crotonobetaine [extracellular space] ⇌ crotonobetaine [periplasm] | several | - | - | -
Crotonobetaine transport, periplasmatic | crotonobetaine [cytosol] → crotonobetaine [periplasm] | several | - | - | -
Cu2+ diffusion extracellular to periplasm | Cu2+ [extracellular space] ⇌ Cu2+ [periplasm] | several | - | - | -
Copper transport via ABC system, periplasmatic | ATP [cytosol] + Cu2+ [periplasm] + H2O [cytosol] → ADP [cytosol] + Cu2+ [cytosol] + H+ [cytosol] + phosphate [cytosol] | several | - | - | -
Copper export via ATPase, periplasmatic | ATP [cytosol] + Cu2+ [cytosol] + H2O [cytosol] → ADP [cytosol] + Cu2+ [periplasm] + H+ [cytosol] + phosphate [cytosol] | several | - | - | -